The Consensus Genome-Scale Metabolic Model of Yeast (hongzhonglu/digital_cell_course): Transport [c, er]
Organism: Saccharomyces cerevisiae S288C
27 reactions and 3 genes.

- 1D-myo-inositol 1-phosphate [endoplasmic reticulum] ⇌ 1D-myo-inositol 1-phosphate [cytoplasm]. 1D-myo-inositol 1-phosphate transport, no gene assigned.
- ADP [cytoplasm] ⇌ ADP [endoplasmic reticulum]. ADP transport, no gene assigned.
- ATP [cytoplasm] ⇌ ATP [endoplasmic reticulum]. ATP transport, no gene assigned.
- carbon dioxide [cytoplasm] ⇌ carbon dioxide [endoplasmic reticulum]. CO2 transport, no gene assigned.
- coenzyme A [cytoplasm] ⇌ coenzyme A [endoplasmic reticulum]. coenzyme A transport, no gene assigned.
- dolichyl phosphate [cytoplasm] ⇌ dolichyl phosphate [endoplasmic reticulum]. dolichol phosphate transport, no gene assigned.
- ergosta-5,7,22,24(28)-tetraen-3beta-ol [cytoplasm] ⇌ ergosta-5,7,22,24(28)-tetraen-3beta-ol [endoplasmic reticulum]. ergosta-5,6,22,24,(28)-tetraen-3beta-ol transport, no gene assigned.
- ergosterol [endoplasmic reticulum] ⇌ ergosterol [cytoplasm]. ergosterol transport, no gene assigned.
- H+ [cytoplasm] ⇌ H+ [endoplasmic reticulum]. H+ diffusion, no gene assigned.
- hexacosanoyl-CoA [cytoplasm] ⇌ hexacosanoyl-CoA [endoplasmic reticulum]. hexacosanoyl-CoA transport, no gene assigned.
- mannan [cytoplasm] ⇌ mannan [endoplasmic reticulum]. mannan transport, no gene assigned.
- NADP(+) [cytoplasm] ⇌ NADP(+) [endoplasmic reticulum]. NADP(+) transport, no gene assigned.
- NADPH [cytoplasm] ⇌ NADPH [endoplasmic reticulum]. NADPH transport, no gene assigned.
- oxygen [cytoplasm] ⇌ oxygen [endoplasmic reticulum]. O2 transport, no gene assigned.
- palmitoyl-CoA [cytoplasm] ⇌ palmitoyl-CoA [endoplasmic reticulum]. palmitoyl-CoA transport, no gene assigned.
- squalene [cytoplasm] ⇌ squalene [endoplasmic reticulum]. squalene transport, no gene assigned.
- (S)-2,3-epoxysqualene [endoplasmic reticulum] ⇌ (S)-2,3-epoxysqualene [cytoplasm]. squalene-2,3-epoxide transport, no gene assigned.
- tetracosanoyl-CoA [cytoplasm] ⇌ tetracosanoyl-CoA [endoplasmic reticulum]. tetracosanoyl-CoA transport, no gene assigned.
- H2O [cytoplasm] ⇌ H2O [endoplasmic reticulum]. water diffusion, encoded by AQY2 or AQY1.
- long-chain base backbone [endoplasmic reticulum] → long-chain base backbone [cytoplasm]. long-chain base transport, no gene assigned. pseudo-reaction part of the SLIMEr formalism (PR #112); units in mg/gDWh
- long-chain base phosphate backbone [endoplasmic reticulum] → long-chain base phosphate backbone [cytoplasm]. long-chain base phosphate transport, no gene assigned. pseudo-reaction part of the SLIMEr formalism (PR #112); units in mg/gDWh
- Zn(2+) [cytoplasm] ⇌ Zn(2+) [endoplasmic reticulum]. Zinc transporter YKE4, encoded by YKE4. added after new annotation (PR #142)
- acetate [cytoplasm] ⇌ acetate [endoplasmic reticulum]. acetate transport, no gene assigned. added after Gapfilling (PR #185); rhea:27814; unknown transporter
- H+ [cytoplasm] + O-phosphoethanolamine [cytoplasm] ⇌ H+ [endoplasmic reticulum] + O-phosphoethanolamine [endoplasmic reticulum]. O-phosphoethanolamine transport, no gene assigned. added after Gapfilling (PR #185); seed:rxn05716; unknown transporter
- UMP [cytoplasm] ⇌ UMP [endoplasmic reticulum]. UMP transport, no gene assigned. added after Gapfilling (PR #185); rhea:27926; unknown transporter
- glutathione [cytoplasm] ⇌ glutathione [endoplasmic reticulum]. glutathione transport, no gene assigned. added after Gapfilling (PR #185); seed:rxn08677; unknown transporter
- UDP-D-glucose [cytoplasm] ⇌ UDP-D-glucose [endoplasmic reticulum]. UDP-D-glucose transport, no gene assigned. added after Gapfilling (PR #185); seed:rxn09353; unknown transporter